alpha-Linolenic acid metabolism in Intestinimonas massiliensis (metagenomic species pangenome msp_1012)
Subsystem of Gut microbiome atlas model msp_1012, a genome-scale metabolic model of Intestinimonas massiliensis (metagenomic species pangenome msp_1012). It holds 7 reactions.
The model file names no subsystems; reactions are grouped by the subsystem or pathway that their identifiers have in BiGG, VMH, KEGG or MetaCyc, so a group may be only a fragment of its pathway.

reaction | equation | compartment | EC | gene rule | PMID
rxn07677 | ATP + CoA + H+ + OPC-8:0 → PPi + AMP + OPC8-CoA | cytosol | 6.2.1.- | - | -
rxn07679 | H2O + trans-2-Enoyl-OPC8-CoA → 3-Hydroxy-OPC8-CoA | cytosol | 4.2.1.17, 4.2.1.74 | - | -
rxn07680 | NADH + H+ + 3-Oxo-OPC8-CoA → NAD + 3-Hydroxy-OPC8-CoA | cytosol | 1.1.1.35, 1.1.1.211 | - | -
rxn07683 | H2O + trans-2-Enoyl-OPC6-CoA → 3-Hydroxy-OPC6-CoA | cytosol | 4.2.1.17, 4.2.1.74 | - | -
rxn07684 | NADH + H+ + 3-Oxo-OPC6-CoA → NAD + 3-Hydroxy-OPC6-CoA | cytosol | 1.1.1.35, 1.1.1.211 | - | -
rxn07687 | H2O + trans-2-Enoyl-OPC4-CoA → 3-Hydroxy-OPC4-CoA | cytosol | 4.2.1.17, 4.2.1.74 | - | -
rxn07688 | NADH + H+ + 3-Oxo-OPC4-CoA → NAD + 3-Hydroxy-OPC4-CoA | cytosol | 1.1.1.35, 1.1.1.211 | - | -